AGORA2 Helicobacter pylori J99: Aminosugar metabolism
Organism: Helicobacter pylori J99
8 reactions and 11 genes.
Reactions are grouped by the subsystem they have in other AGORA2 strains.

- N-acetyl-D-glucosamine 6-phosphate(2-) <-> N-Acetyl-D-glucosamine 1-phosphate in the cytoplasm. Phosphoacetylglucosamine Mutase (EC 5.4.2.3), encoded by YH61_RS06985 or WP_001172175.1. MetaNetX MNXR95250.
- N-Acetyl-D-glucosamine 1-phosphate + proton + UTP -> Diphosphate + UDP-N-acetyl-alpha-D-glucosamine(2-) in the cytoplasm. UDP-N-Acetylglucosamine Diphosphorylase (EC 2.7.7.23), encoded by 85963.7.685_5_4.peg. MetaNetX MNXR105033.
- UDP-N-acetyl-alpha-D-glucosamine(2-) <-> UDP-N-acetyl-D-galactosamine(2-) in the cytoplasm. UDP-N-Acetylglucosamine 4-Epimerase (EC 5.1.3.7), encoded by YH61_RS07450 or WP_001196175.1. MetaNetX MNXR55978.
- (R)-3-Hydroxytetradecanoyl-[acyl-carrier protein] + UDP-N-acetyl-alpha-D-glucosamine(2-) <-> acyl carrier protein + UDP-3-O-(3-hydroxytetradecanoyl)-N-acetylglucosamine in the cytoplasm. UDP-N-acetylglucosamine acyltransferase (EC 2.3.1.129), encoded by YH61_RS06010 or WP_000034070.1. MetaNetX MNXR38095.
- Phosphoenolpyruvate + UDP-N-acetyl-alpha-D-glucosamine(2-) <-> hydrogenphosphate + UDP-N-acetyl-3-O-(1-carboxyvinyl)-D-glucosamine in the cytoplasm. UDP-N-acetylglucosamine 1-carboxyvinyltransferase (EC 2.5.1.7), encoded by WP_046655487.1 or YH61_RS01810. MetaNetX MNXR55980.
- N-acetylneuraminate + CTP -> CMP-N-acetyl-beta-neuraminate(2-) + Diphosphate in the cytoplasm. CMP Sialic Acid Synthase (EC 2.7.7.43), encoded by YH61_RS03300. MetaNetX MNXR68555.
- UDP-glucosamine <-> UDP-galactosamine in the cytoplasm. UDPglucosamine 4-epimerase, encoded by WP_001196175.1 or YH61_RS07450.
- D-Fructose 6-phosphate + L-glutamine -> D-Glucosamine 6-phosphate + L-glutamate in the cytoplasm. Glutamine-Fructose-6-Phosphate Transaminase (EC 2.6.1.16), encoded by 85963.7.1543.peg. MetaNetX MNXR100107.